Pathway: Cobalamin transport and metabolism - Chryseobacterium sp. C-71
KEGG pathway ctur04980
Organism: Chryseobacterium sp. C-71 (Prokaryotes > Bacteria > Bacteroidota > Chryseobacterium)
The steps and any description are KEGG's general ones. This genome's genes are matched to them by orthology.
Class: Organismal Systems > Digestive system

Interactions and regulation (reference wiring, genes placed by orthology):
Key: -> activation, -| inhibition, => induced expression, =| repressed expression, --- binding, -+- dissociation, ..> indirect effect, -/- lost interaction, ... state change.
LNP04_06110 [MMAB] -> Cob(II)alamin (binding/association)
Cobamide coenzyme -> scpA/LNP04_03095 [MUT]
Cobamide coenzyme --- meaB
meaB --- scpA/LNP04_03095 [MUT]

Genes:
LNP04_06110: cob(I)yrinic acid a,c-diamide adenosyltransferase [K00798; EC 2.5.1.17]
meaB (LNP04_10110): methylmalonyl Co-A mutase-associated GTPase MeaB [K07588; EC 3.6.5.-]
scpA (LNP04_10165): methylmalonyl-CoA mutase [K01847; EC 5.4.99.2]
LNP04_03095: methylmalonyl-CoA mutase family protein [K01847; EC 5.4.99.2]
metH (LNP04_13795): methionine synthase [K00548; EC 2.1.1.13]
LNP04_13790: homocysteine S-methyltransferase family protein [K00548; EC 2.1.1.13]
